Fatty acid oxidation in Homo sapiens (part 3 of 3)
Subsystem of Generic genome-scale metabolic model of Homo sapiens (saracardoso/Metabolic_Models), a genome-scale metabolic model of Homo sapiens. It holds 455 reactions and 65 genes.

305. RE3176
   3(S)-hydroxy-tetracosa-12,15,18,21-all-cis-tetraenoyl-CoA ⇌ H2O + trans,cis,cis,cis,cis-2,12,15,18,21-tetracosapentaenoyl-CoA  (endoplasmic reticulum)
   Genes: ELOVL1
   Evidence: PMID 10970790

306. RE3173
   H+ + NADPH + trans,cis,cis,cis,cis-2,12,15,18,21-tetracosapentaenoyl-CoA ⇌ 12,15,18,21-tetracosatetraenoyl-CoA + NADP+  (endoplasmic reticulum)
   Genes: ELOVL1
   Evidence: PMID 10970790

307. RE3120R, EC 1.2.1.48
   (5Z,8Z,11Z,14Z,17Z)-eicosapentaenoyl-CoA + H+ + malonyl-CoA → CO2 + CoA + 3-oxo-docosa-7,10,13,16,19-all-cis-pentaenoyl-CoA  (endoplasmic reticulum)
   Genes: ELOVL5 or ELOVL1 or ELOVL6 or ELOVL2
   Evidence: PMID 10970790

308. RE3121R, EC 6.2.1.24
   H+ + NADPH + 3-oxo-docosa-7,10,13,16,19-all-cis-pentaenoyl-CoA ⇌ NADP+ + 3(S)-hydroxy-docosa-7,10,13,16,19-all-cis-pentaenoyl-CoA  (endoplasmic reticulum)
   Genes: ELOVL1
   Evidence: PMID 10970790

309. RE3122R, EC 1.2.1.48
   3(S)-hydroxy-docosa-7,10,13,16,19-all-cis-pentaenoyl-CoA ⇌ H2O + 2-trans-7,10,13,16,19-all-cis-docosahexaenoyl-CoA  (endoplasmic reticulum)
   Genes: ELOVL1
   Evidence: PMID 10970790

310. RE3119R, EC 1.14.11.18
   H+ + NADPH + 2-trans-7,10,13,16,19-all-cis-docosahexaenoyl-CoA ⇌ (7Z,10Z,13Z,16Z,19Z)-docosapentaenoyl-CoA + NADP+  (endoplasmic reticulum)
   Genes: ELOVL1
   Evidence: PMID 10970790

311. RE3147C
   (4Z,7Z,10Z,13Z,16Z,19Z)-docosahexaenoyl-CoA + 3 H+ + NADPH ⇌ (7Z,10Z,13Z,16Z)-docosatetraenoyl-CoA + NADP+  (cytosol)
   Evidence: PMID 10970790

312. RE3148C
   (7Z,10Z,13Z,16Z)-docosatetraenoyl-CoA + malonyl-CoA → 3-oxo-tetracosa-9,12,15,18,21-all-cis-pentaenoyl-CoA + CO2 + CoA + H+  (cytosol)
   Genes: ELOVL5 or ELOVL4 or ELOVL6 or ELOVL2
   Evidence: PMID 10970790

313. RE3147R
   (4Z,7Z,10Z,13Z,16Z,19Z)-docosahexaenoyl-CoA + 3 H+ + NADPH ⇌ (7Z,10Z,13Z,16Z)-docosatetraenoyl-CoA + NADP+  (endoplasmic reticulum)
   Genes: ELOVL1
   Evidence: PMID 10970790

314. RE3161R
   H+ + linoleoyl-CoA + malonyl-CoA → CO2 + CoA + 3-oxoeicosa-cis,cis-11,14-dienoyl-CoA  (endoplasmic reticulum)
   Genes: ELOVL5 or ELOVL1 or ELOVL6 or ELOVL2
   Evidence: PMID 10970790

315. RE3162R
   H+ + NADPH + 3-oxoeicosa-cis,cis-11,14-dienoyl-CoA ⇌ NADP+ + (3S)-hydroxy-eicosa-cis,cis-11,14-dienoyl-CoA  (endoplasmic reticulum)
   Genes: ELOVL1
   Evidence: PMID 10970790

316. RE3163R
   (3S)-hydroxy-eicosa-cis,cis-11,14-dienoyl-CoA ⇌ H2O + trans,cis,cis-2,11,14-eicosatrienoyl-CoA  (endoplasmic reticulum)
   Genes: ELOVL1
   Evidence: PMID 10970790

317. RE3164R
   H+ + NADPH + trans,cis,cis-2,11,14-eicosatrienoyl-CoA ⇌ (11Z,14Z)-eicosadienoyl-CoA + NADP+  (endoplasmic reticulum)
   Genes: ELOVL1
   Evidence: PMID 10970790

318. RE3165R
   dihomo-gamma-linolenoyl-CoA + H+ + malonyl-CoA → CO2 + CoA + 3-oxo-docosa-cis,cis,cis-10,13,16-trienoyl-CoA  (endoplasmic reticulum)
   Genes: ELOVL5 or ELOVL1 or ELOVL6 or ELOVL2
   Evidence: PMID 10970790

319. RE3166R, EC 6.2.1.3
   H+ + NADPH + 3-oxo-docosa-cis,cis,cis-10,13,16-trienoyl-CoA ⇌ NADP+ + 3(S)-hydroxy-10,13,16-all-cis-docosatrienoyl-CoA  (endoplasmic reticulum)
   Genes: ELOVL1
   Evidence: PMID 10970790

320. RE3167R, EC 1.3.1.70
   3(S)-hydroxy-10,13,16-all-cis-docosatrienoyl-CoA ⇌ H2O + trans,cis,cis,cis-2,10,13,16-docosatetraenoyl-CoA  (endoplasmic reticulum)
   Genes: ELOVL1
   Evidence: PMID 10970790

321. RE3168R, EC 2.3.1.16
   H+ + NADPH + trans,cis,cis,cis-2,10,13,16-docosatetraenoyl-CoA ⇌ 10,13,16-docosatrienoyl-CoA + NADP+  (endoplasmic reticulum)
   Genes: ELOVL1
   Evidence: PMID 10970790

322. Transport of 2-Methylcrotonoyl Coenzyme A into Cytosol
   tiglyl-CoA [mitochondria] ⇌ tiglyl-CoA [cytosol]
   Genes: DBI
   Evidence: PMID 20511713, 11859412, 16908521, 8001684

323. Transport of (R)-3-Hydroxybutanoyl Coenzyme A into Cytosol
   (R)-3-hydroxybutanoyl-CoA [mitochondria] ⇌ (R)-3-hydroxybutanoyl-CoA [cytosol]
   Genes: DBI
   Evidence: PMID 20511713, 11859412, 16908521, 8001684

324. Transport of Decenoyl Carnitine into Extra Cellular Space
   Decenoyl Carnitine [cytosol] → Decenoyl Carnitine [extracellular]

325. Transport of Butyryl Carnitine into the Extra Cellular Space, EC 1.1.1.62
   O-butanoylcarnitine [cytosol] → O-butanoylcarnitine [extracellular]

326. Transport of Octenoyl Carnitine into the Extra Cellular Space
   Octenoyl Carnitine [cytosol] → Octenoyl Carnitine [extracellular]

327. Transport of Octanoyl Carnitine into the Extra Cellular Space
   L-octanoylcarnitine [cytosol] → L-octanoylcarnitine [extracellular]

328. Transport of Decanoate (N-C10:0) into the E.R. by Diffusion
   decanoic acid [cytosol] ⇌ decanoic acid [endoplasmic reticulum]

329. Fatty Acid Omega Oxidation (Mc10->W-Ohmc10), Endoplasmatic Reticulum
   H+ + NADPH + O2 + decanoic acid → H2O + NADP+ + W-Hydroxydecanoicacid  (endoplasmic reticulum)
   Genes: CYP4F2 and CYP4F3

330. Transport of W-Hydroxydecanoic Acid by Diffusion
   W-Hydroxydecanoicacid [endoplasmic reticulum] ⇌ W-Hydroxydecanoicacid [cytosol]
   Evidence: PMID 10331655, 11478366

331. Fatty Acid Omega Oxidation (W-Ohmc10->Dc10)
   H2O + 2 NAD+ + W-Hydroxydecanoicacid → 3 H+ + 2 NADH + Sebacicacid  (cytosol)
   Genes: ALDH3A2 and ADH5

332. Activation of Sebacic Acidd
   ATP + CoA + Sebacicacid → AMP + PPi + Sebacoyl Coenzyme A  (cytosol)

333. Transport of Sebacic Acid into Cytosol (Diffusion)
   Sebacicacid [peroxisome] ⇌ Sebacicacid [cytosol]

334. Transport of Dodecenoyl Carnitine into Extra Cellular Space
   Dodecenoyl Carnitine [cytosol] → Dodecenoyl Carnitine [extracellular]

335. Transport of Decadienoyl Carnitine into the Extra Cellular Space
   Decadienoyl Carnitine [cytosol] → Decadienoyl Carnitine [extracellular]
   Evidence: PMID 21215187

336. Absorption Or Uptake of 13-Docosenoic Acid into Cells
   ATP [cytosol] + cis-erucic acid [extracellular] + CoA [cytosol] → AMP [cytosol] + PPi [cytosol] + 13-Docosenoyl Coenzyme A [cytosol]
   Genes: SLC27A5 or SLC27A6 or SLC27A1 or SLC27A2 or SLC27A3 or SLC27A4
   Evidence: PMID 16868315, 17901542, 17495600

337. Transport of Docosanoic Acid by Diffusion
   behenic acid [cytosol] ⇌ behenic acid [endoplasmic reticulum]
   Evidence: PMID 10331655, 11478365

338. Fatty Acid Omega Oxidation by Hydroxylases (C22->C22Dc), Endoplasmatic Reticulum
   behenic acid + 2 H+ + 3 NADPH + 3 O2 → 4 H2O + 3 NADP+ + Docosanedioicacid  (endoplasmic reticulum)
   Genes: CYP4F2 and CYP4F3
   Evidence: PMID 15716582, 19783438

339. Transport of Docosanedioic Acid by Diffusion
   Docosanedioicacid [endoplasmic reticulum] ⇌ Docosanedioicacid [cytosol]
   Evidence: PMID 10331655, 11478366

340. Excretion of Docosanedioic Acid
   Docosanedioicacid [cytosol] ⇌ Docosanedioicacid [extracellular]
   Evidence: PMID 15716582

341. Fatty Acid Omega Oxidation (C22->W-Ohc22), Endoplasmatic Reticulum
   behenic acid + NADPH + O2 → H2O + NADP+ + W-Hydroxydocosanoicacid  (endoplasmic reticulum)
   Genes: CYP4F2 and CYP4F3
   Evidence: PMID 15716582, 19783438

342. Transport of W-Hydroxydocosanoic Acid by Diffusion
   W-Hydroxydocosanoicacid [endoplasmic reticulum] ⇌ W-Hydroxydocosanoicacid [cytosol]
   Evidence: PMID 10331655, 11478366

343. Fatty Acid Omega Oxidation (W-Ohc22->C22Dc)
   H2O + 2 NAD+ + W-Hydroxydocosanoicacid → 2 H+ + 2 NADH + Docosanedioicacid  (cytosol)
   Genes: ALDH3A2 and ADH5
   Evidence: PMID 15716582

344. Fatty Acid Beta Oxidation (C10:1->C8:0), Peroxisomal
   (2E)-decenoyl-CoA + CoA + H2O + NAD+ → acetyl-CoA + H+ + NADH + octanoyl-CoA  (peroxisome)
   Genes: ACAA1 and EHHADH and HSD17B4
   Evidence: PMID 20558530

345. Fatty Acid Beta Xoidation (C12:1->C10), Peroxisomal
   (2E)-dodecenoyl-CoA + CoA + H2O + NAD+ → acetyl-CoA + decanoyl-CoA + H+ + NADH  (peroxisome)
   Genes: ACAA1 and EHHADH and HSD17B4
   Evidence: PMID 10709653, 11296696, 11330072, 16766224

346. Fatty Acid Alpha Oxidation (2-Hydroxyphytanoyl Coenzyme A) (NADP), Peroxisomal
   2-hydroxyphytanoyl-CoA + H2O + NADP+ → formyl-CoA + 2 H+ + NADPH + pristanic acid  (peroxisome)
   Genes: ALDH3A2 and HACL1
   Evidence: PMID 11356164, 8144536

347. Fatty Acid Alpha Oxidation (2-Hydroxyphytanoyl Coenzyme A) (NAD), Peroxisomal
   2-hydroxyphytanoyl-CoA + H2O + NAD+ → formyl-CoA + 2 H+ + NADH + pristanic acid  (peroxisome)
   Genes: ALDH3A2 and HACL1
   Evidence: PMID 11591435

348. Fatty Acid Omega Oxidation (C16->W-Ohc16), Endoplasmatic Reticulum
   H+ + NADPH + O2 + palmitate → H2O + NADP+ + 16-hydroxyhexadecanoic acid  (endoplasmic reticulum)
   Genes: CYP4F2 and CYP4F3
   Evidence: PMID 4703570, 9827430, 15060085

349. Transport of W-Hydroxypalmitic Acid by Diffusion
   16-hydroxyhexadecanoic acid [endoplasmic reticulum] ⇌ 16-hydroxyhexadecanoic acid [cytosol]
   Evidence: PMID 10331655, 11478366

350. Fatty Acid Omega Oxidation (W-Ohc16->C16Dc)
   16-hydroxyhexadecanoic acid + H2O + 2 NAD+ → 3 H+ + 2 NADH + Hexadecanediocacid  (cytosol)
   Genes: ALDH3A2 and ADH5
   Evidence: PMID 15060085

351. Transport of Hexadecanedioc Acid by Diffusion
   Hexadecanediocacid [cytosol] ⇌ Hexadecanediocacid [endoplasmic reticulum]
   Evidence: PMID 10331655, 11478366

352. Fatty Acid Activation (C16Dc), Endoplasmatic Reticulum
   ATP + CoA + Hexadecanediocacid → AMP + PPi + Hexadecanedioyl Coenzyme A  (endoplasmic reticulum)
   Genes: ACSL5
   Evidence: PMID 15060085

353. Transport of Hexadecanedioyl Coa
   Hexadecanedioyl Coenzyme A [endoplasmic reticulum] ⇌ Hexadecanedioyl Coenzyme A [cytosol]
   Genes: DBI
   Evidence: PMID 20511713, 11859412, 16908521, 8001684

354. Transport of Hexadecanedioyl Coa
   Hexadecanedioyl Coenzyme A [endoplasmic reticulum] → Hexadecanedioyl Coenzyme A [peroxisome]
   Genes: DBI
   Evidence: PMID 20511713, 11859412, 16908521, 8001684

355. Fatty Acid Beta Oxidation (C16Dc->C14Dc), Peroxisomal
   CoA + H2O + NAD+ + O2 + Hexadecanedioyl Coenzyme A → acetyl-CoA + H+ + H2O2 + NADH + Tetradecanedioyl Coenzyme A  (peroxisome)
   Genes: ACAA1 and EHHADH and HSD17B4 and ACOX1
   Evidence: PMID 15060085, 9827430

356. Fatty Acid Beta Oxidation (C14Dc->C12Dc), Peroxisomal
   CoA + H2O + NAD+ + O2 + Tetradecanedioyl Coenzyme A → acetyl-CoA + H+ + H2O2 + NADH + Dodecanedioyl Coenzyme A  (peroxisome)
   Genes: ACAA1 and EHHADH and HSD17B4 and ACOX1
   Evidence: PMID 15060085, 9827430, 12651823

357. Thioesterification of Dodecanedioyl Coenzyme A for Release into Cytosol
   H2O + Dodecanedioyl Coenzyme A → CoA + H+ + Dodecanedioic Acid  (peroxisome)
   Genes: ACOT8
   Evidence: PMID 15007068, 18538142

358. Transport of Dodecanedioic Acid by Diffusion
   Dodecanedioic Acid [peroxisome] ⇌ Dodecanedioic Acid [cytosol]

359. Activation of Dodecanedioic Acid
   ATP + CoA + Dodecanedioic Acid → AMP + PPi + Dodecanedioyl Coenzyme A  (cytosol)

360. Fatty Acid Beta Oxidation (C12Dc->C10Dc), Peroxisomal
   CoA + H2O + NAD+ + O2 + Dodecanedioyl Coenzyme A → acetyl-CoA + H+ + H2O2 + NADH + Sebacoyl Coenzyme A  (peroxisome)
   Genes: ACAA1 and EHHADH and HSD17B4 and ACOX1
   Evidence: PMID 15060085, 9827430

361. Fatty Acid Beta Oxidation (C10Dc->C8Dc)
   CoA + H2O + NAD+ + O2 + Sebacoyl Coenzyme A → acetyl-CoA + H+ + H2O2 + NADH + Suberyl Coenzyme A  (peroxisome)
   Genes: ACAA1 and EHHADH and HSD17B4 and ACOX1
   Evidence: PMID 15060085, 9827430

362. Fatty Acid Beta Oxidation (C8Dc->C6Dc), Peroxisomal
   CoA + H2O + NAD+ + O2 + Suberyl Coenzyme A → acetyl-CoA + H+ + H2O2 + NADH + Adipoyl Coenzyme A  (peroxisome)
   Genes: ACAA1 and EHHADH and HSD17B4 and ACOX1
   Evidence: PMID 15060085, 9827430

363. Production of Adipoyl Carnitine
   L-carnitine + Adipoyl Coenzyme A ⇌ CoA + Adipoyl Carnitine  (peroxisome)
   Genes: CROT
   Evidence: PMID 15060085, 20560540

364. Thioesterification of Adipoyl Coenzyme A for Release into Cytosol
   H2O + Adipoyl Coenzyme A → CoA + H+ + Adipic Acid  (peroxisome)
   Genes: ACOT8
   Evidence: PMID 15007068, 18538142

365. Transport into Cytosol (Diffusion)
   Adipic Acid [peroxisome] ⇌ Adipic Acid [cytosol]

366. Activation of Adipic Acid for Formation of Adipoyl Carnitine
   ATP + CoA + Adipic Acid → AMP + PPi + Adipoyl Coenzyme A  (cytosol)

367. Fatty Acid Beta Oxidation (C6Dc->C4Dc), Peroxisomal
   CoA + H2O + NAD+ + O2 + Adipoyl Coenzyme A → acetyl-CoA + H+ + H2O2 + NADH + succinyl-CoA  (peroxisome)
   Genes: ACAA1 and EHHADH and HSD17B4 and ACOX1
   Evidence: PMID 15060085, 9827430

368. Production of Succinyl Carnitine
   L-carnitine + succinyl-CoA ⇌ CoA + Succinyl Carnitine  (peroxisome)
   Genes: CROT
   Evidence: PMID 15060085, 20560540

369. Thioesterification of Succinyl Coenzyme A for Release into Cytosol, EC 3.1.2.3
   H2O + succinyl-CoA → CoA + H+ + succinate  (peroxisome)
   Genes: ACOT8 or ACOT4
   Evidence: PMID 15007068, 18538142

370. Formation of 3-Hydroxy-Adipoyl Coa, EC 1.3.3.6, 4.2.1.17
   H2O + O2 + Adipoyl Coenzyme A → H2O2 + 3-Hydroxy-Adipoyl Coenzyme A  (peroxisome)
   Genes: (EHHADH and ACOX1) or (ECH1 and ACOX1)
   Evidence: PMID 2739576

371. Formation of 3-Hydroxy-Adipate
   H2O + 3-Hydroxy-Adipoyl Coenzyme A → CoA + H+ + 3-Hydroxy-Adipate  (peroxisome)
   Evidence: PMID 2739576

372. Thioesterification of Suberyl Coenzyme A for Release into Cytosol
   H2O + Suberyl Coenzyme A → CoA + H+ + Suberic Acid  (peroxisome)
   Genes: ACOT8
   Evidence: PMID 15007068, 18538142

373. Transport of Suberic Acid into Cytosol (Diffusion)
   Suberic Acid [peroxisome] ⇌ Suberic Acid [cytosol]

374. Activation of Suberic Acid for Formation of Suberyl Carnitine
   ATP + CoA + Suberic Acid → AMP + PPi + Suberyl Coenzyme A  (cytosol)

375. Production of Suberyl Carnitine
   L-carnitine + Suberyl Coenzyme A ⇌ CoA + Suberyl Carnitine  (peroxisome)
   Genes: CROT
   Evidence: PMID 15060085, 20560540

376. Formation of 3-Hydoxy-Suberyl Coa, EC 1.3.3.6, 4.2.1.17
   H2O + O2 + Suberyl Coenzyme A → H2O2 + 3-Hydoxy-Suberyl Coenzyme A  (peroxisome)
   Genes: (EHHADH and ACOX1) or (ECH1 and ACOX1)

377. Formation of 3-Hydoxy-Suberic Acid
   H2O + 3-Hydoxy-Suberyl Coenzyme A → CoA + H+ + 3-Hydoxy-Suberic Acid  (peroxisome)

378. Production of Sebacoyl Carnitine
   L-carnitine + Sebacoyl Coenzyme A ⇌ CoA + Sebacoyl Carnitine  (peroxisome)
   Genes: CROT
   Evidence: PMID 15060085, 20560540

379. Thioesterification of Sebacoylcoa for Release into Cytosol
   H2O + Sebacoyl Coenzyme A → CoA + H+ + Sebacicacid  (peroxisome)
   Genes: ACOT8
   Evidence: PMID 15007068, 18538142

380. Formation of 3-Hydroxy-Sebacoyl Coa, EC 1.3.3.6, 4.2.1.17
   H2O + O2 + Sebacoyl Coenzyme A → H2O2 + 3-Hydroxy-Sebacoyl Coenzyme A  (peroxisome)
   Genes: (EHHADH and ACOX1) or (ECH1 and ACOX1)
   Evidence: PMID 8295400, 14708889, 1444166

381. Formation of 3-Hydroxy-Sebacic Acid
   H2O + 3-Hydroxy-Sebacoyl Coenzyme A → CoA + H+ + 3-Hydroxy-Sebacic Acid  (peroxisome)
   Evidence: PMID 8295400, 14708889, 1444166

382. Production of Dodecanedioyl Carnitine
   L-carnitine + Dodecanedioyl Coenzyme A ⇌ CoA + Dodecanedioyl Carnitine  (peroxisome)
   Genes: CROT
   Evidence: PMID 15060085, 20560540

383. Fatty Acid Beta Oxidation (C17->C15), Mitochondrial
   CoA + FAD + H2O + heptadecanoyl-CoA + NAD+ → acetyl-CoA + FADH2 + H+ + NADH + pentadecanoyl-CoA  (mitochondria)
   Genes: ACADVL and HADHA and HADHB

384. Beta Oxidation of Long Chain Fatty Acid (Odd Chain), EC 1.3.99.3
   6 CoA + 6 FAD + 6 H2O + 6 NAD+ + pentadecanoyl-CoA → 6 acetyl-CoA + 6 FADH2 + 6 H+ + 6 NADH + propanoyl-CoA  (mitochondria)
   Genes: ACADM or ACADS
   Evidence: PMID 2565344

385. Fatty Acid Beta Oxidation (C15->C13), Mitochondrial
   CoA + FAD + H2O + NAD+ + pentadecanoyl-CoA → acetyl-CoA + FADH2 + H+ + NADH + Tridecanoyl Coenzyme A  (mitochondria)
   Genes: ACADVL and HADHA and HADHB

386. Fatty Acid Beta Oxidation (C13->C11), Mitochondrial
   CoA + FAD + H2O + NAD+ + Tridecanoyl Coenzyme A → acetyl-CoA + FADH2 + H+ + NADH + Undecanoyl Coenzyme A  (mitochondria)
   Genes: ACADVL and HADHA and HADHB

387. Fatty Acid Beta Oxidation (C11->C9), Mitochondrial
   CoA + FAD + H2O + NAD+ + Undecanoyl Coenzyme A → acetyl-CoA + FADH2 + H+ + NADH + Nonanoyl Coenzyme A  (mitochondria)
   Genes: ACADM and ECHS1 and HADH and ACAA2

388. Fatty Acid Beta Oxidation (C9->C7), Mitochondrial
   CoA + FAD + H2O + NAD+ + Nonanoyl Coenzyme A → acetyl-CoA + FADH2 + H+ + NADH + Heptanoyl Coenzyme A  (mitochondria)
   Genes: ACADM and ECHS1 and HADH and ACAA2

389. Fatty Acid Beta Oxidation (C7->C5), Mitochondrial
   CoA + FAD + H2O + NAD+ + Heptanoyl Coenzyme A → acetyl-CoA + FADH2 + H+ + NADH + Pentanoyl Coenzyme A  (mitochondria)
   Genes: ACADM and ECHS1 and HADH and ACAA2

390. Fatty Acid Beta Oxidation (C5->C3), Mitochondrial
   CoA + FAD + H2O + NAD+ + Pentanoyl Coenzyme A → acetyl-CoA + FADH2 + H+ + NADH + propanoyl-CoA  (mitochondria)
   Genes: ACADS and ECHS1 and HADH and ACAA2

391. Fatty Acid Beta Oxidation (C18:2->C16:2), Mitochondrial
   CoA + FAD + H2O + linoleoyl-CoA + NAD+ → acetyl-CoA + FADH2 + H+ + NADH + 7,10-Hexadecadienoyl Coenzyme A  (mitochondria)
   Genes: ACADVL and HADHA and HADHB

392. Fatty Acid Beta Oxidation (C16:2->C14:2), Mitochondrial
   CoA + FAD + H2O + NAD+ + 7,10-Hexadecadienoyl Coenzyme A → acetyl-CoA + FADH2 + H+ + NADH + 5,8-Tetradecadienoyl Coenzyme A  (mitochondria)
   Genes: ACADVL and HADHA and HADHB
   Evidence: PMID 20195903, 20490924

393. Fatty Acid Beta Oxidation (C18:2->C18:2Oh), Mitochondrial
   FAD + H2O + linoleoyl-CoA → FADH2 + 3-Hydroxyoctadecadienoyl Coenzyme A  (mitochondria)
   Genes: ACADVL and HADHA
   Evidence: PMID 9510849

394. Transport of 3-Hydroxyoctadecadienoyl Coenzyme A from Mitochondria into Cytosol
   3-Hydroxyoctadecadienoyl Coenzyme A [mitochondria] ⇌ 3-Hydroxyoctadecadienoyl Coenzyme A [cytosol]
   Genes: DBI
   Evidence: PMID 20511713, 11859412, 16908521, 8001684

395. Fatty Acid Beta Oxidation (C22:5->C22:6), Mitochondrial
   (4Z,7Z,10Z,13Z,16Z)-docosapentaenoyl-CoA + FAD → FADH2 + 2,4,7,10,13,16-Docosahexenoyl Coenzyme A  (mitochondria)
   Genes: ACADVL

396. Fatty Acid Beta Oxidation (C22:6->C22:5), Mitochondrial
   H+ + NADPH + 2,4,7,10,13,16-Docosahexenoyl Coenzyme A → NADP+ + 3,7,10,13,16-Docosapentenoyl Coenzyme A  (mitochondria)
   Genes: DECR1
   Evidence: PMID 7818482

397. Isomerization (C22:5), Mitochondrial
   3,7,10,13,16-Docosapentenoyl Coenzyme A → 2,7,10,13,16-Docosapentenoyl Coenzyme A  (mitochondria)
   Genes: ECI1

398. Fatty Acid Beta Oxidation (C22:5->C20:4), Mitochondrial
   CoA + H2O + NAD+ + 2,7,10,13,16-Docosapentenoyl Coenzyme A → acetyl-CoA + H+ + NADH + 5,8,11,14-Eicosatetraenoyl Coenzyme A  (mitochondria)
   Genes: HADHA and HADHB
   Evidence: PMID 20195903, 20490924

399. Fatty Acid Beta Oxidation (C20:4->C18:4), Mitochondrial
   CoA + FAD + H2O + NAD+ + 5,8,11,14-Eicosatetraenoyl Coenzyme A → acetyl-CoA + FADH2 + H+ + NADH + 3,6,9,12-Octadecatetraenoyl Coenzyme A  (mitochondria)
   Genes: ACADVL and HADHA and HADHB
   Evidence: PMID 20195903, 20490924

400. Isomerization of (C18:4), Mitochondrial
   3,6,9,12-Octadecatetraenoyl Coenzyme A → 2,6,9,12-Octadecatetraenoyl Coenzyme A  (mitochondria)
   Genes: ECI1

401. Fatty Acid Beta Oxidation (C18:4->C16:3), Mitochondrial
   CoA + H2O + NAD+ + 2,6,9,12-Octadecatetraenoyl Coenzyme A → acetyl-CoA + H+ + NADH + 4,7,10-Hexadecatrienoyl Coenzyme A  (mitochondria)
   Genes: HADHA and HADHB
   Evidence: PMID 20195903, 20490924

402. Fatty Acid Beta Oxidation (C22:6->C22:7), Mitochondrial
   (4Z,7Z,10Z,13Z,16Z,19Z)-docosahexaenoyl-CoA + FAD → FADH2 + 2,4,7,10,13,16,19-Docosaheptenoyl Coenzyme A  (mitochondria)
   Genes: ACADVL

403. Fatty Acid Beta Oxidation (C22:7->C22:6), Mitochondrial
   H+ + NADPH + 2,4,7,10,13,16,19-Docosaheptenoyl Coenzyme A → NADP+ + 3,7,10,13,16,19-Docosahexenoyl Coenzyme A  (mitochondria)
   Genes: DECR1
   Evidence: PMID 7818482

404. Isomerization (C22:6), Mitochondrial
   3,7,10,13,16,19-Docosahexenoyl Coenzyme A → 2,7,10,13,16,19-Docosahexenoyl Coenzyme A  (mitochondria)
   Genes: ECI1

405. Fatty Acid Beta Oxidation (C22:6->C20:5), Mitochondrial
   CoA + H2O + NAD+ + 2,7,10,13,16,19-Docosahexenoyl Coenzyme A → acetyl-CoA + H+ + NADH + 5,8,11,14,17-Eicosapentenoyl Coenzyme A  (mitochondria)
   Genes: ACADVL and HADHA and HADHB
   Evidence: PMID 20195903, 20490924

406. Fatty Acid Beta Oxidation (C20:5->C18:5), Mitochondrial
   CoA + FAD + H2O + NAD+ + 5,8,11,14,17-Eicosapentenoyl Coenzyme A → acetyl-CoA + FADH2 + H+ + NADH + 3,6,9,12,15-Octadecapentenoyl Coenzyme A  (mitochondria)
   Genes: ACADVL and HADHA and HADHB
   Evidence: PMID 20195903, 20490924

407. Isomerization (C18:5), Mitochondrial
   3,6,9,12,15-Octadecapentenoyl Coenzyme A → 2,6,9,12,15-Octadecapentenoyl Coenzyme A  (mitochondria)
   Genes: ECI1

408. Fatty Acid Beta Oxidation (C18:5->C16:4), Mitochondrial
   CoA + H2O + NAD+ + 2,6,9,12,15-Octadecapentenoyl Coenzyme A → acetyl-CoA + H+ + NADH + 4,7,10,13-Hexadecatetraenoyl Coenzyme A  (mitochondria)
   Genes: ACADVL and HADHA and HADHB
   Evidence: PMID 20195903, 20490924

409. Hydrolysis of 5, 8, 11, 14, 17-Eicosapentenoylcoa to 5, 8, 11, 14, 17-Eicosapentenoic Acid, EC 3.1.2.2
   H2O + 5,8,11,14,17-Eicosapentenoyl Coenzyme A → CoA + H+ + 5,8,11,14,17-Eicosapentenoic Acid  (mitochondria)
   Genes: ACOT7 or ACOT8 or ACOT13 or ACOT2
   Evidence: PMID 11755680

410. Fatty Acid Beta Oxidation (C24:1->C22:1), Peroxisomal
   (15Z)-tetracosenoyl-CoA + CoA + H2O + NAD+ + O2 → acetyl-CoA + H+ + H2O2 + NADH + 13-Docosenoyl Coenzyme A  (peroxisome)
   Genes: ACAA1 and EHHADH and HSD17B4 and ACOX1
   Evidence: PMID 20626744

411. Fatty Acid Beta Oxidation (C22:1->C20:1), Peroxisomal
   CoA + H2O + NAD+ + O2 + 13-Docosenoyl Coenzyme A → acetyl-CoA + H+ + H2O2 + NADH + 11-Eicosenoyl Coenzyme A  (peroxisome)
   Genes: ACAA1 and EHHADH and HSD17B4 and ACOX1
   Evidence: PMID 20626744

412. Fatty Acid Beta Xoidation (C20:1->C18:1), Peroxisomal
   CoA + H2O + NAD+ + O2 + 11-Eicosenoyl Coenzyme A → acetyl-CoA + H+ + H2O2 + NADH + 9-Octadecenoyl Coenzyme A  (peroxisome)
   Genes: ACAA1 and EHHADH and HSD17B4 and ACOX1
   Evidence: PMID 20626744, 3821403

413. Fatty Acid Beta Xoidation (C18:1->C16:1), Peroxisomal
   CoA + H2O + NAD+ + O2 + 9-Octadecenoyl Coenzyme A → acetyl-CoA + H+ + H2O2 + NADH + 7-Hexadecenoyl Coenzyme A  (peroxisome)
   Genes: ACAA1 and EHHADH and HSD17B4 and ACOX1
   Evidence: PMID 10709653, 11296696, 11330072, 16766224, 3821403

414. Fatty Acid Beta Xoidation (C16:1->C14:1), Peroxisomal
   CoA + H2O + NAD+ + O2 + 7-Hexadecenoyl Coenzyme A → acetyl-CoA + H+ + H2O2 + NADH + 5-Tetradecenoyl Coenzyme A  (peroxisome)
   Genes: ACAA1 and EHHADH and HSD17B4 and ACOX1
   Evidence: PMID 10709653, 11296696, 11330072, 16766224

415. Fatty Acid Beta Xoidation (C14:1->C12:1), Peroxisomal
   CoA + H2O + NAD+ + O2 + 5-Tetradecenoyl Coenzyme A → (3Z)-dodecenoyl-CoA + acetyl-CoA + H+ + H2O2 + NADH  (peroxisome)
   Genes: ACAA1 and EHHADH and HSD17B4 and ACOX1
   Evidence: PMID 10709653, 11296696, 11330072, 16766224

416. Fatty Acid Beta Oxidation (C5->C5Oh), Mitochondrial
   3-methylcrotonyl-CoA + H2O → 3-Hydroxyisovaleryl Coenzyme A  (mitochondria)

417. Transport of 3-Hydroxyisovalerylcoa from Mitochondria into the Cytosol
   3-Hydroxyisovaleryl Coenzyme A [mitochondria] ⇌ 3-Hydroxyisovaleryl Coenzyme A [cytosol]
   Genes: DBI
   Evidence: PMID 20511713, 11859412, 16908521, 8001684

418. Fatty Acid Beta Oxidation Trans (C18:2->C16:2), Mitochondrial
   (6Z,9Z)-octadecadienoyl-CoA + CoA + FAD + H2O + NAD+ → acetyl-CoA + FADH2 + H+ + NADH + Trans7,10-Hexadecadienoyl Coenzyme A  (mitochondria)
   Genes: ACADVL and HADHA and HADHB
   Evidence: PMID 20195903, 20490924

419. Fatty Acid Beta Oxidation (C16:2->C16:2Oh), Mitochondrial
   FAD + H2O + Trans7,10-Hexadecadienoyl Coenzyme A → FADH2 + 3-Hydroxy Trans7,10-Hexadecadienoyl Coenzyme A  (mitochondria)
   Genes: ACADVL and HADHA
   Evidence: PMID 21281499

420. Transport of 3-Hydroxy Trans7, 10-Hexadecadienoylcoa from Mitochondria into Cytosol
   3-Hydroxy Trans7,10-Hexadecadienoyl Coenzyme A [mitochondria] ⇌ 3-Hydroxy Trans7,10-Hexadecadienoyl Coenzyme A [cytosol]
   Genes: DBI
   Evidence: PMID 20511713, 11859412, 16908521, 8001684

421. Fatty Acid Beta Oxidation Trans (C16:2->C14:2), Mitochondrial
   CoA + FAD + H2O + NAD+ + Trans7,10-Hexadecadienoyl Coenzyme A → acetyl-CoA + FADH2 + H+ + NADH + Trans5,8Tetradecadienoyl Coenzyme A  (mitochondria)
   Genes: ACADVL and HADHA and HADHB
   Evidence: PMID 20195903, 20490924

422. Fatty Acid Beta Oxidation (C14:2->C14:2Oh), Mitochondrial
   FAD + H2O + Trans5,8Tetradecadienoyl Coenzyme A → FADH2 + 3-Hydroxy Trans5,8Tetradecadienoyl Coenzyme A  (mitochondria)
   Genes: ACADVL and HADHA
   Evidence: PMID 21281499

423. Transport of 3-Hydroxytetradeca Dienoyl Coenzyme A from Mitochondria into Cytosol
   3-Hydroxy Trans5,8Tetradecadienoyl Coenzyme A [mitochondria] ⇌ 3-Hydroxy Trans5,8Tetradecadienoyl Coenzyme A [cytosol]
   Genes: DBI
   Evidence: PMID 20511713, 11859412, 16908521, 8001684

424. Fatty Acid Beta Oxidation Trans (C14:2->C12:2), Mitochondrial
   CoA + FAD + H2O + NAD+ + Trans5,8Tetradecadienoyl Coenzyme A → acetyl-CoA + FADH2 + H+ + NADH + Trans3,6Dodecadienoyl Coenzyme A  (mitochondria)
   Genes: ACADVL and HADHA and HADHB
   Evidence: PMID 20195903, 20490924

425. Isomerization Trans (C12:2), Mitochondrial
   Trans3,6Dodecadienoyl Coenzyme A → Trans2,6Dodecadienoyl Coenzyme A  (mitochondria)
   Genes: ECI1

426. Fatty Acid Beta Oxidation Trans (C12:2->C10:1), Mitochondrial
   CoA + H2O + NAD+ + Trans2,6Dodecadienoyl Coenzyme A → acetyl-CoA + H+ + NADH + Trans4Decenoyl Coenzyme A  (mitochondria)
   Genes: ECHS1 and HADH and ACAA2
   Evidence: PMID 20195903, 20490924

427. Fatty Acid Beta Oxidation Trans (C10:1->C10:2), Mitochondrial
   FAD + Trans4Decenoyl Coenzyme A → FADH2 + Cis2Trans4Decadienoyl Coenzyme A  (mitochondria)
   Genes: ACADM
   Evidence: PMID 15337167

428. Fatty Acid Beta Oxidation Trans (C10:2->C10:1), Mitochondrial
   H+ + NADPH + Cis2Trans4Decadienoyl Coenzyme A → NADP+ + trans-3-decenoyl-CoA  (mitochondria)
   Genes: DECR1
   Evidence: PMID 7818482

429. Hydrolysis of Trans7, 10-Hexadecadienoylcoa to 7Z, 10Z-Hexadecadienoic Acid, EC 3.1.2.2
   H2O + Trans7,10-Hexadecadienoyl Coenzyme A → CoA + H+ + 7Z,10Z-Hexadecadienoic Acid  (mitochondria)
   Genes: ACOT7 or ACOT8 or ACOT13 or ACOT2
   Evidence: PMID 11755680

430. Transport of Glutaryl Coenzyme A from Mitochondria into Cytosol
   glutaryl-CoA [mitochondria] ⇌ glutaryl-CoA [cytosol]
   Genes: DBI
   Evidence: PMID 20511713, 11859412, 16908521, 8001684

431. Transport of Isovaleryl Coenzyme A from Mitochondria into Cytosol
   isovaleryl-CoA [mitochondria] → isovaleryl-CoA [cytosol]
   Genes: DBI
   Evidence: PMID 20511713, 11859412, 16908521, 8001684

432. Uptake of Vaccenic Acid
   ATP [cytosol] + cis-vaccenic acid [extracellular] + CoA [cytosol] → AMP [cytosol] + PPi [cytosol] + 11-Octadecenoyl Coenzyme A [cytosol]
   Genes: SLC27A5 or SLC27A6 or SLC27A1 or SLC27A2 or SLC27A3 or SLC27A4
   Evidence: PMID 16868315, 17901542, 17495600

433. Transport of 3-Hydroxy-Octadecenoyl Carnitine into Extra Cellular Space
   3-Hydroxy-Octadecenoyl Carnitine [cytosol] → 3-Hydroxy-Octadecenoyl Carnitine [extracellular]

434. Activation of Succinate
   ATP + CoA + succinate → AMP + PPi + succinyl-CoA  (cytosol)

435. Transport of Myristoyl Carnitine into Extra Cellular Space
   tetradecenoylcarnitine(5) [cytosol] → tetradecenoylcarnitine(5) [extracellular]

436. Transport of Tetradecenoyl Carnitine into Extra Cellular Space
   Tetradecenoyl Carnitine [cytosol] → Tetradecenoyl Carnitine [extracellular]

437. Acylcoa Hydrolase, Cis, Cis-11, 14-Eicosadienoyl Coenzyme A, EC 3.1.2.2
   (11Z,14Z)-eicosadienoyl-CoA + H2O → CoA + H+ + Cis,Cis-11,14-Eicosadienoic Acid  (cytosol)

438. Acylcoa Hydrolase, Cytosolic, EC 3.1.2.2
   H2O + hexanoyl-CoA ⇌ CoA + H+ + Hexanoate (N-C6:0)  (cytosol)

439. Hydrolysis of Tetradecadienoyl Coenzyme A to Cis-5, 8-Tetradecadienoic Acid, EC 3.1.2.2
   H2O + Tetradecadienoyl Coenzyme A → CoA + H+ + Cia-5,8, Tetradecadienoic Acid  (cytosol)

440. Hydrolysis of Fatty Acyl Coenzyme A (14:1)
   H2O + Tetradecenoyl Coenzyme A (N-C14:1) → (9E)-tetradecenoic acid + CoA + H+  (cytosol)
   Genes: ACOT1

441. Formation of Hexanoic Acid
   H2O + hexanoyl-CoA → CoA + H+ + hexanoic acid  (cytosol)
   Evidence: PMID 8371066

442. Formation of 5-Hydroxy-Hexanoate
   H+ + hexanoic acid + NADPH + O2 → H2O + NADP+ + 5-Hydroxyhexanoic Acid  (cytosol)
   Evidence: PMID 8371066

443. Formation of 7-Hydroxy-Octanoate
   H+ + NADPH + O2 + octanoic acid → H2O + NADP+ + 7-Hydroxy-Octanoate  (cytosol)
   Evidence: PMID 8799296, 2094705

444. Formation of Ethylmalonyl Coa
   butyryl-CoA + CO2 → H+ + Ethylmalonyl Coenzyme A  (cytosol)
   Evidence: PMID 500826, 8283379, 22133302, 8725270

445. Formation of Ethylmalonic Acid
   H2O + Ethylmalonyl Coenzyme A → CoA + H+ + Ethylmalonic Acid  (cytosol)
   Evidence: PMID 500826, 8283379, 22133302, 8725270

446. Formation of Methyl-Succinyl Coa, EC 1.1.1.27
   Ethylmalonyl Coenzyme A → Methyl-Succinyl Coenzyme A  (cytosol)
   Evidence: PMID 8799296, 2094705

447. Formation of Methyl-Succinate
   H2O + Methyl-Succinyl Coenzyme A → CoA + H+ + Methyl-Succinate  (cytosol)
   Evidence: PMID 8799296, 2094705

448. Dehydrogenation of Heptadecanoyl Coa, EC 1.3.8.8
   FAD + heptadecanoyl-CoA → FADH2 + Trans-Delta-2-Heptadecanoyl Coenzyme A  (mitochondria)
   Genes: ACADL

449. Hydrolysis of Heptadecenoyl Coa, EC 3.1.2.2
   H2O + Trans-Delta-2-Heptadecanoyl Coenzyme A → CoA + H+ + Trans-Delta-2-Heptadecanoic Acid  (mitochondria)
   Genes: ACOT7 or ACOT8 or ACOT13 or ACOT2
   Evidence: PMID 11755680

450. Hydrolysis of Trans, Cis, Cis-2, 11, 14-Eicosatrienoyl Coenzyme A to Trans, Cis, Cis-2, 11, 14-Eicosatrienoic Acid, EC 3.1.2.2
   H2O + trans,cis,cis-2,11,14-eicosatrienoyl-CoA → CoA + H+ + Trans,Cis,Cis-2,11,14-Eicosatrienoic Acid  (cytosol)
   Genes: ACOT7 or ACOT13 or ACOT11 or ACOT1
   Evidence: PMID 11755680

451. Electron Transfer Flavoprotein
   FADH2 + Electron Transfer Flavoprotein Oxidized → FAD + Electron Transfer Flavoprotein Reduced  (mitochondria)
   Genes: ETFB and ETFA
   Evidence: PMID 3170610, 7601336

452. Electron Transfer Flavoprotein-Ubiquinone Oxidoreductase, EC 1.5.5.1
   ubiquinone + Electron Transfer Flavoprotein Reduced → ubiquinol + Electron Transfer Flavoprotein Oxidized  (mitochondria)
   Genes: ETFDH
   Evidence: PMID 10444348, 12049629

453. Peroxisomal Acyl Coenzyme A Thioesterase
   H2O + phytanoyl-CoA → CoA + H+ + Phytanate  (peroxisome)
   Genes: ACOT2
   Evidence: PMID 10944470

454. Fatty Acid Activation (C16Br), Peroxisomal
   ATP + CoA + Phytanate → AMP + phytanoyl-CoA + PPi  (peroxisome)
   Genes: SLC27A2
   Evidence: PMID 11591435

Boundary reactions, extracellular, both ways: Cis,Cis-11,14-Eicosadienoic Acid.